A KEGG organism pathway
Organism: Paenibacillus sp. FSL R7-0331 (Prokaryotes > Bacteria > Bacilli > Paenibacillus)
Genes are placed on KEGG's reference pathway by orthology. The organism may not use every step.

## Interactions and regulation (reference wiring, genes placed by orthology)
- R70331_09200 [MMAB] activates Cob(II)alamin by binding.

## Genes
- R70331_09200: ATP:cob(I)alamin adenosyltransferase [K00798; EC 2.5.1.17]
- R70331_17170: methionine synthase [K00548; EC 2.1.1.13]

The pathway described above: Cobalamin transport and metabolism - Paenibacillus sp. FSL R7-0331
KEGG pathway paee04980
Class: Organismal Systems > Digestive system
